A KEGG organism pathway
Organism: Tissierella sp. Yu-01 (Prokaryotes > Bacteria > other Bacillota > Tissierella)
Derived from the reference map by orthology, which does not show that the pathway is active here.

## Reactions
  D-Fructose 6-phosphate <=> D-Mannose 6-phosphate. D-Mannose 6-phosphate <=> D-Fructose 6-phosphate (R00772, EC 5.3.1.8). Catalysed by mannose-6-phosphate isomerase: manA (P3962_10145).
  D-Fructose => D-Fructose 6-phosphate. ATP + D-Fructose <=> ADP + D-Fructose 6-phosphate (R00760, EC 2.7.1.4). Catalysed by fructokinase: P3962_10150.
  D-Fructose 6-phosphate => D-Fructose 1,6-bisphosphate. ATP + D-Fructose 6-phosphate <=> ADP + D-Fructose 1,6-bisphosphate (R00756, EC 2.7.1.11). Catalysed by 6-phosphofructokinase 1: pfkA (P3962_00970); ATP-dependent phosphofructokinase / diphosphate-dependent phosphofructokinase: P3962_13240.
  D-Fructose 6-phosphate <=> D-Fructose 1,6-bisphosphate. Diphosphate + D-Fructose 6-phosphate <=> Orthophosphate + D-Fructose 1,6-bisphosphate (R00764, EC 2.7.1.90). Catalysed by ATP-dependent phosphofructokinase / diphosphate-dependent phosphofructokinase: P3962_13240.
  D-Fructose 1,6-bisphosphate <=> D-Glyceraldehyde 3-phosphate. D-Fructose 1,6-bisphosphate <=> Glycerone phosphate + D-Glyceraldehyde 3-phosphate (R01068, EC 4.1.2.13). Catalysed by fructose-bisphosphate aldolase, class II: fba (P3962_05360).
  D-Glyceraldehyde 3-phosphate <=> Glycerone phosphate (R01015, EC 5.3.1.1). Catalysed by triosephosphate isomerase (TIM): tpiA (P3962_06540).
  D-Fructose 1-phosphate <=> Glycerone phosphate + D-Glyceraldehyde (R02568, EC 4.1.2.13). Catalysed by fructose-bisphosphate aldolase, class II: fba.
  D-Fructose 1-phosphate => D-Fructose 1,6-bisphosphate. ATP + D-Fructose 1-phosphate <=> ADP + D-Fructose 1,6-bisphosphate (R13203, EC 2.7.1.56). Catalysed by 1-phosphofructokinase: pfkB (P3962_01410).
  D-Mannose => D-Mannose 6-phosphate. Protein N(pi)-phospho-L-histidine + D-Mannose <=> Protein histidine + D-Mannose 6-phosphate (R02630, EC 2.7.1.191). Catalysed by mannose PTS system EIIA component: P3962_13840; mannose PTS system EIIC component: P3962_13830; mannose PTS system EIID component: P3962_13835.
  Sorbitol 6-phosphate <=> Sorbose 1-phosphate. Sorbitol 6-phosphate + NADP+ <=> Sorbose 1-phosphate + NADPH + H+ (R03234, EC 1.1.1.-). Catalysed by L-sorbose 1-phosphate reductase: P3962_01415.
  L-Fuculose 1-phosphate => (S)-Lactaldehyde + Glycerone phosphate. L-Fuculose 1-phosphate <=> Glycerone phosphate + (S)-Lactaldehyde (R02262, EC 4.1.2.17). Catalysed by L-fuculose-phosphate aldolase: P3962_02195.
  D-Allose 6-phosphate <=> D-Allulose 6-phosphate (R09030, EC 5.3.1.6). Catalysed by ribose 5-phosphate isomerase B: P3962_06175, P3962_06180, rpiB (P3962_13295).
  Mannitol => D-Mannitol 1-phosphate. Protein N(pi)-phospho-L-histidine + Mannitol <=> Protein histidine + D-Mannitol 1-phosphate (R02704, EC 2.7.1.197). Catalysed by mannitol PTS system EIIA component: P3962_01405; mannitol PTS system EIICBA or EIICB component: P3962_01395.

Name of this pathway: Fructose and mannose metabolism - Tissierella sp. Yu-01
KEGG pathway tis00051
Class: Metabolism > Carbohydrate metabolism
